One subsystem of 767031.3 (emmamglass/PATHGENN), a genome-scale metabolic model of Prevotella denticola F0289: 3 reactions and 3 genes.
The model file names no subsystems; reactions are grouped by the subsystem or pathway that their identifiers have in BiGG, VMH, KEGG or MetaCyc, so a group may be only a fragment of its pathway.
Gene identifiers with a prefix, such as pdn:HMPREF9137_2404, appear to be sequence matches in KEGG and can belong to other species.

1. L-Aspartate 1-Carboxy-Lyase (Beta-Alanine-Forming), EC 4.1.1.11, 4.1.1.15
   L-Aspartate + H+ => beta-Alanine + CO2  (cytosol)
   Genes: pdn:HMPREF9137_2404

2. Pantoate:Beta-Alanine Ligase (Amp-Forming), EC 6.3.2.1
   beta-Alanine + Pantoate + ATP => PAN + PPi + AMP + 2 H+  (cytosol)
   Genes: pdn:HMPREF9137_2405

3. Propanoyl-Coa:(Acceptor) 2,3-Oxidoreductase, EC 1.3.99.3
   Acrylyl-CoA + FADH2 => FAD + Propionyl-CoA  (cytosol)
   Genes: lbi:LEPBI_I1259

Genes: pdn:HMPREF9137_2405, pdn:HMPREF9137_2404, lbi:LEPBI_I1259

Subsystem: beta-Alanine metabolism